Coenzyme A Biosynthesis in an organism or community that the file does not name
Subsystem of Result_M_barkeri_iMG746 (ankueken/SCC), a genome-scale metabolic model of an organism or community that the file does not name. It holds 8 reactions and 5 genes.

1. 3 methyl 2 oxobutanoate hydroxymethyltransferase, EC 2.1.2.11
   3-Methyl-2-oxobutanoate + H2O + 5-10-Methylenetetrahydrofolate -> 2-Dehydropantoate + 5-6-7-8-Tetrahydrofolate  (cytosol)

2. 2 dehydropantoate 2 reductase, EC 1.1.1.169
   2-Dehydropantoate + H + Nicotinamide-adenine-dinucleotide-phosphate-reduced -> Nicotinamide-adenine-dinucleotide-phosphate + R-Pantoate  (cytosol)

3. pantothenate synthase (adp-forming)
   ATP + R-Pantoate -> ADP + H + 4-phosphopantoate  (cytosol)
   Genes: Mbar_A3255

4. Phosphopantothenate synthetase
   beta-Alanine + ATP + 4-phosphopantoate -> D-4-Phosphopantothenate + AMP + H + Diphosphate  (cytosol)
   Genes: Mbar_A3254

5. phosphopantothenate cysteine ligase, EC 6.3.2.5
   D-4-Phosphopantothenate + CTP + L-Cysteine -> N-R-4-Phosphopantothenoyl-L-cysteine + CMP + H + Diphosphate  (cytosol)
   Genes: Mbar_A3256

6. phosphopantothenoylcysteine decarboxylase, EC 4.1.1.36
   N-R-4-Phosphopantothenoyl-L-cysteine + H -> CO2 + Pantetheine-4-phosphate  (cytosol)
   Genes: Mbar_A3256

7. pantetheine phosphate adenylyltransferase, EC 2.7.7.3
   ATP + H + Pantetheine-4-phosphate -> Dephospho-CoA + Diphosphate  (cytosol)
   Genes: Mbar_A2339

8. dephospho CoA kinase, EC 2.7.1.24
   ATP + Dephospho-CoA -> ADP + Coenzyme-A + H  (cytosol)
   Genes: Mbar_A0975

Genes: Mbar_A0975, Mbar_A3256, Mbar_A2339, Mbar_A3254, Mbar_A3255